Cell Envelope Biosynthesis in Escherichia coli str. K-12 substr. MG1655
Subsystem of iteration3_140423_iDMisotopomer_Toya2010comparison_PGI (dmccloskey/SBaaS), a genome-scale metabolic model of Escherichia coli str. K-12 substr. MG1655. It holds 13 reactions and 3 genes.

reaction | equation | compartment | EC | gene rule | PMID
D-alanine-D-alanine ligase (reversible) | ATP + 2 D-Alanine => Phosphate + H+ + ADP + D-Alanyl-D-alanine | cytoplasm | 6.3.2.4 | ddlA or ddlB | -
CELLENV_1 | H2O + Undecaprenyl diphosphate + NADPH + L-Glutamate + 4 ATP + 2 UDP-N-acetyl-D-glucosamine + D-Alanyl-D-alanine + Phosphoenolpyruvate + meso-2,6-Diaminoheptanedioate + L-Alanine => UMP + 5 H+ + Undecaprenyl-diphospho-N-acetylmuramoyl-(N-acetylglucosamine)-L-ala-D-glu-meso-2,6-diaminopimeloyl-D-ala-D-ala + 4 ADP + UDP + 6 Phosphate + NADP+ | cytoplasm | - | - | -
UTP-glucose-1-phosphate uridylyltransferase (irreversible) | D-Glucose 1-phosphate + H+ + UTP => Diphosphate + UDPglucose | cytoplasm | 2.7.7.64, 2.7.7.9 | galU | -
CELLENV_5 | L-Glutamine + D-Fructose 6-phosphate + UTP + Acetyl-CoA => CoA + L-Glutamate + Diphosphate + UDP-N-acetyl-D-glucosamine | cytoplasm | - | - | -
CELLENV_6 | 3 NADH + 2 Malonyl-[acyl-carrier protein] + 3 NADPH + 8 H+ + Acetoacetyl-ACP => 3 H2O + 2 CO2 + 3 NADP+ + Octanoyl-ACP (n-C8:0ACP) + 2 acyl carrier protein + 3 NAD+ | cytoplasm | - | - | -
CELLENV_11 | Malonyl-[acyl-carrier protein] + 2 H+ + Octanoyl-ACP (n-C8:0ACP) + NADPH => H2O + CO2 + NADP+ + trans-Dec-2-enoyl-[acyl-carrier protein] + acyl carrier protein | cytoplasm | - | - | -
CELLENV_4 | 2 NADH + Malonyl-[acyl-carrier protein] + 4 H+ + trans-Dec-2-enoyl-[acyl-carrier protein] + NADPH => H2O + CO2 + Dodecanoyl-ACP (n-C12:0ACP) + acyl carrier protein + 2 NAD+ + NADP+ | cytoplasm | - | - | -
CELLENV_9 | Malonyl-[acyl-carrier protein] + Dodecanoyl-ACP (n-C12:0ACP) + 2 H+ + NADPH => CO2 + (R)-3-Hydroxytetradecanoyl-[acyl-carrier protein] + acyl carrier protein + NADP+ | cytoplasm | - | - | -
CELLENV_10 | NADH + (R)-3-Hydroxytetradecanoyl-[acyl-carrier protein] + H+ => H2O + Myristoyl-ACP (n-C14:0ACP) + NAD+ | cytoplasm | - | - | -
CELLENV_3 | NADH + Malonyl-[acyl-carrier protein] + 3 H+ + NADPH + Myristoyl-ACP (n-C14:0ACP) => H2O + CO2 + NADP+ + Palmitoyl-ACP (n-C16:0ACP) + acyl carrier protein + NAD+ | cytoplasm | - | - | -
CELLENV_7 | 3 NADH + 3 Malonyl-[acyl-carrier protein] + 9 H+ + trans-Dec-2-enoyl-[acyl-carrier protein] + 3 NADPH => 3 H2O + 3 CO2 + 3 NADP+ + 3 NAD+ + 3 acyl carrier protein + cis-hexadec-9-enoyl-[acyl-carrier protein] (n-C16:1) | cytoplasm | - | - | -
CELLENV_2 | NADH + Malonyl-[acyl-carrier protein] + NADPH + 3 H+ + cis-hexadec-9-enoyl-[acyl-carrier protein] (n-C16:1) => H2O + CO2 + NAD+ + NADP+ + acyl carrier protein + cis-octadec-11-enoyl-[acyl-carrier protein] (n-C18:1) | cytoplasm | - | - | -
CELLENV_8 | D-Glucose 1-phosphate + 2 H+ + NADPH + dTTP => H2O + dTDP-L-rhamnose + NADP+ + Diphosphate | cytoplasm | - | - | -